blankName (saracardoso/Metabolic_Models): Linoleate metabolism
Organism: Homo sapiens
29 reactions and 61 genes.

reaction | equation | compartment | EC | gene rule | PMID
MAR02439 | linoleate + O2 => 11-HpODE | cytosol | 1.13.11.45 | - | 11686005
MAR02440 | linoleate + O2 => 13(S)-HPODE | cytosol | 1.13.11.12, 1.13.11.33 | ALOX15 or ALOX15B | - Closed in the default model.
MAR02441 | 13(S)-HPODE + H+ + NADPH => 13(S)-HODE + H2O + NADP+ | cytosol | 1.11.1.9 | GPX7 or PRDX6 or GPX8 or GPX4 or GPX2 or GPX6 or GPX3 or GPX5 or GPX1 | -
MAR02442 | 13(S)-HPODE + H2O <=> 4-hydroperoxy-2-nonenal + nonanoic acid | cytosol | - | - | 11408659, 11686005
MAR02453 | 4-hydroperoxy-2-nonenal <=> 4-oxo-2-nonenal + H2O | cytosol | - | - | 11408659, 11686005
MAR02451 | 1-hydroperoxy-8-carboxyoctyl-3,4-epoxynon-(2E)-enyl-ether <=> 4-oxo-2-nonenal + azelaic acid + 3 H+ | cytosol | - | - | 11686005, 11408659
MAR02452 | 1-hydroperoxy-8-carboxyoctyl-3,4-epoxynon-(2E)-enyl-ether <=> 3,4-epoxynonanal + azelaic acid + H+ | cytosol | - | - | 11686005, 11408659
MAR02454 | 3,4-epoxynonanal <=> 4-hydroxy-2-nonenal | cytosol | - | - | 11686005, 11408659
MAR02443 | 13(S)-HPODE + ferricytochrome C + H+ <=> 13-oxy-radical-octadecadienoate + ferrocytochrome C + H2O | cytosol | - | - | -
MAR02445 | 12,13-epoxylinoleic acid-radical <=> 13-oxy-radical-octadecadienoate | cytosol | - | - | 11742529
MAR02447 | 12,13-epoxy-9-alkoxy-(10E)-octadecenoate + ferricytochrome C + H2O <=> 12,13-epoxy-9-hydroperoxy-(10E)-octadecenoate + ferrocytochrome C + H+ | cytosol | - | - | -
MAR02446 | 12,13-epoxy-9-hydroperoxy-(10E)-octadecenoate + monodehydroascorbate <=> 12,13-epoxylinoleic acid-radical + ascorbate + O2 | cytosol | - | - | 11742529
MAR02455 | H+ + linoleate + NADPH + O2 => 9(10)-EpOME + H2O + NADP+ | cytosol | 1.14.14.1 | CYP3A43 or CYP2D6 or CYP3A5 or CYP2C18 or CYP2E1 or CYP2J2 or CYP19A1 or CYP1B1 or CYP2C9 or CYP2C8 or CYP1A1 or CYP1A2 or CYP4B1 or CYP2U1 or CYP3A4 or CYP3A7 or CYP2C19 or CYP2S1 or CYP4F11 or CYP4Z1 or CYP4F12 or CYP4X1 or CYP4F8 or CYP2B6 or CYP2F1 or CYP2A13 or CYP2A7 or CYP2A6 | - Closed in the default model.
MAR02459 | 9(10)-EpOME + H2O <=> 9,10-hydroxyoctadec-12(Z)-enoate | cytosol | 3.3.2.9, 3.3.2.10 | EPHX2 or EPHX1 | 10933884
MAR02463 | 10-hydroxy-octadec-(12Z)-enoate-9-beta-D-glucuronide + H+ + UDP <=> 9,10-hydroxyoctadec-12(Z)-enoate + UDP-glucuronate | cytosol | 2.4.1.17 | UGT2B10 or UGT2A3 or UGT2B28 or UGT3A1 or UGT2B4 or UGT1A6 or UGT3A2 or UGT2B7 or UGT2A1 or UGT2B15 or UGT2B17 or UGT2B11 or UGT1A5 or UGT1A9 or UGT1A1 or UGT1A8 or UGT1A10 or UGT1A3 or UGT1A7 or UGT1A4 | 10933884
MAR02467 | 12,13-hydroxyoctadec-9(z)-enoate + UDP-glucuronate <=> 12-hydroxy-13-O-D-glucuronoside-octadec-(9Z)-enoate + H+ + UDP | cytosol | 2.4.1.17 | UGT2B10 or UGT2A3 or UGT2B28 or UGT3A1 or UGT2B4 or UGT1A6 or UGT3A2 or UGT2B7 or UGT2A1 or UGT2B15 or UGT2B17 or UGT2B11 or UGT1A5 or UGT1A9 or UGT1A1 or UGT1A8 or UGT1A10 or UGT1A3 or UGT1A7 or UGT1A4 | 10933884
MAR02469 | 12,13-hydroxyoctadec-9(z)-enoate + UDP-glucuronate <=> 12-O-D-glucuronoside-13-hydroxyoctadec-(9Z)-enoate + H+ + UDP | cytosol | 2.4.1.17 | UGT2B10 or UGT2A3 or UGT2B28 or UGT3A1 or UGT2B4 or UGT1A6 or UGT3A2 or UGT2B7 or UGT2A1 or UGT2B15 or UGT2B17 or UGT2B11 or UGT1A5 or UGT1A9 or UGT1A1 or UGT1A8 or UGT1A10 or UGT1A3 or UGT1A7 or UGT1A4 | 10933884
MAR02456 | H+ + linoleate + NADPH + O2 => 9(10)-EpOME + H2O + NADP+ | endoplasmic reticulum | 1.14.14.1 | CYP3A43 or CYP2D6 or CYP3A5 or CYP2C18 or CYP2E1 or CYP2J2 or CYP19A1 or CYP1B1 or CYP2C9 or CYP2C8 or CYP1A1 or CYP1A2 or CYP4B1 or CYP2U1 or CYP3A4 or CYP3A7 or CYP2C19 or CYP2S1 or CYP4F11 or CYP4Z1 or CYP4F12 or CYP4X1 or CYP4F8 or CYP2B6 or CYP2F1 or CYP2A13 or CYP2A7 or CYP2A6 | -
MAR02460 | 9(10)-EpOME + H2O <=> 9,10-hydroxyoctadec-12(Z)-enoate | endoplasmic reticulum | 3.3.2.9, 3.3.2.10 | EPHX2 or EPHX1 | 10933884
MAR02464 | 9,10-hydroxyoctadec-12(Z)-enoate + UDP-glucuronate => 10-hydroxy-octadec-(12Z)-enoate-9-beta-D-glucuronide + H+ + UDP | endoplasmic reticulum | 2.4.1.17 | UGT2B10 or UGT2A3 or UGT2B28 or UGT3A1 or UGT2B4 or UGT1A6 or UGT3A2 or UGT2B7 or UGT2A1 or UGT2B15 or UGT2B17 or UGT2B11 or UGT1A5 or UGT1A9 or UGT1A1 or UGT1A8 or UGT1A10 or UGT1A3 or UGT1A7 or UGT1A4 | 10933884
MAR02457 | H+ + linoleate + NADPH + O2 => 12(13)-EpOME + H2O + NADP+ | cytosol | 1.14.14.1 | CYP3A43 or CYP2D6 or CYP3A5 or CYP2C18 or CYP2E1 or CYP2J2 or CYP19A1 or CYP1B1 or CYP2C9 or CYP2C8 or CYP1A1 or CYP1A2 or CYP4B1 or CYP2U1 or CYP3A4 or CYP3A7 or CYP2C19 or CYP2S1 or CYP4F11 or CYP4Z1 or CYP4F12 or CYP4X1 or CYP4F8 or CYP2B6 or CYP2F1 or CYP2A13 or CYP2A7 or CYP2A6 | - Closed in the default model.
MAR02465 | 12(13)-EpOME + H2O <=> 12,13-hydroxyoctadec-9(z)-enoate | cytosol | 3.3.2.9, 3.3.2.10 | EPHX2 or EPHX1 | 10933884
MAR02458 | H+ + linoleate + NADPH + O2 => 12(13)-EpOME + H2O + NADP+ | endoplasmic reticulum | 1.14.14.1 | CYP3A43 or CYP2D6 or CYP3A5 or CYP2C18 or CYP2E1 or CYP2J2 or CYP19A1 or CYP1B1 or CYP2C9 or CYP2C8 or CYP1A1 or CYP1A2 or CYP4B1 or CYP2U1 or CYP3A4 or CYP3A7 or CYP2C19 or CYP2S1 or CYP4F11 or CYP4Z1 or CYP4F12 or CYP4X1 or CYP4F8 or CYP2B6 or CYP2F1 or CYP2A13 or CYP2A7 or CYP2A6 | -
MAR02466 | 12(13)-EpOME + H2O <=> 12,13-hydroxyoctadec-9(z)-enoate | endoplasmic reticulum | 3.3.2.9, 3.3.2.10 | EPHX2 or EPHX1 | 10933884
MAR02468 | 12,13-hydroxyoctadec-9(z)-enoate + UDP-glucuronate => 12-hydroxy-13-O-D-glucuronoside-octadec-(9Z)-enoate + H+ + UDP | endoplasmic reticulum | 2.4.1.17 | UGT2B10 or UGT2A3 or UGT2B28 or UGT3A1 or UGT2B4 or UGT1A6 or UGT3A2 or UGT2B7 or UGT2A1 or UGT2B15 or UGT2B17 or UGT2B11 or UGT1A5 or UGT1A9 or UGT1A1 or UGT1A8 or UGT1A10 or UGT1A3 or UGT1A7 or UGT1A4 | 10933884
MAR02470 | 12,13-hydroxyoctadec-9(z)-enoate + UDP-glucuronate => 12-O-D-glucuronoside-13-hydroxyoctadec-(9Z)-enoate + H+ + UDP | endoplasmic reticulum | 2.4.1.17 | UGT2B10 or UGT2A3 or UGT2B28 or UGT3A1 or UGT2B4 or UGT1A6 or UGT3A2 or UGT2B7 or UGT2A1 or UGT2B15 or UGT2B17 or UGT2B11 or UGT1A5 or UGT1A9 or UGT1A1 or UGT1A8 or UGT1A10 or UGT1A3 or UGT1A7 or UGT1A4 | 10933884
MAR02449 | 12,13-epoxy-9-alkoxy-(10E)-octadecenoate + H2O => 9,10-12,13-diepoxy-octadecanoate + hydroxide | cytosol | - | - | 11686005, 11408659
MAR02450 | 9,10-12,13-diepoxy-octadecanoate + O2 => 1-hydroperoxy-8-carboxyoctyl-3,4-epoxynon-(2E)-enyl-ether | cytosol | - | - | 11686005, 11408659
RE3410C | 9,10-12,13-diepoxy-octadecanoate => 12,13-epoxy-9-alkoxy-(10E)-octadecenoate + H+ | cytosol | 4.2.1.17 | - | 11408659, 11686005 Closed in the default model.

Genes: ALOX15, ALOX15B, GPX7, PRDX6, GPX8, GPX4, GPX2, GPX6, GPX3, GPX5, GPX1, CYP3A43, CYP2D6, CYP3A5, CYP2C18, CYP2E1, CYP2J2, CYP19A1, CYP1B1, CYP2C9, CYP2C8, CYP1A1, CYP1A2, CYP4B1, CYP2U1, CYP3A4, CYP3A7, CYP2C19, CYP2S1, CYP4F11, CYP4Z1, CYP4F12, CYP4X1, CYP4F8, CYP2B6, CYP2F1, CYP2A13, CYP2A7, CYP2A6, EPHX2, EPHX1, UGT2B10, UGT2A3, UGT2B28, UGT3A1, UGT2B4, UGT1A6, UGT3A2, UGT2B7, UGT2A1, UGT2B15, UGT2B17, UGT2B11, UGT1A5, UGT1A9, UGT1A1, UGT1A8, UGT1A10, UGT1A3, UGT1A7, UGT1A4